# Cardiolipin Biosynthesis CL(10:0/14:1(9Z)/20:1(13Z)/26:1(9Z)) (SMP0003909, PW004707)

Organism: Saccharomyces cerevisiae
Category: Metabolite Pathway / Metabolic

## Summary
The biosynthesis of cardiolipin (CL) begins in the endoplasmic reticulum. Glycerone phosphate interacts with an NADPH resulting in the release of NADP and glycerol 3-phosphate. Glycerol 3-phosphate reacts with glycerol-3-phosphate O-acyltransferase resulting in the release of 1-acyl-sn-glycerol 3-phosphate (lysophosphatidic acid or LysoPA). The resulting compound reacts with an acyl-CoA via lysophosphatidate acyltransferase, resulting in the release of a phosphatidic acid (PA or 1,2-diacyl-sn-glycerol 3-phosphate). Phosphatidic acid is transported to the mitochondrial outer membrane. Once in, it gets transported into the mitochondrial inner membrane. The phosphatidic acid reacts with cytidine triphosphate through a phosphatidate cytidyltransferase resulting in the release of a CDP-diacylglycerol (CDP-DG). The resulting compound reacts with a glycerol 3-phosphate through a CDP-diacylglycerol-glycerol-3-phosphate 3-phosphatidyltransferase resulting in the release of cytidine monophosphate and phosphatidylglycerophosphate (PGP). PGP reacts with phosphatidylglycerophosphatase GEP4 resulting in the release of phosphatidylglycerol (PG). PG reacts with a CDP-DG through a cardiolipin synthase resulting in the release of CL and cytidine monophosphate. Cardiolipin remodelling begins with the removal of an acyl chain to form 1-monolysocardiolipin (1-MLCL) via the lipase Cld1p. This is followed by the enzyme Taz1p transferring an acyl chain from a phospholipid (e.g. phosphatidylcholine) to reform cardiolipin.

## Proteins
Glycerol-3-phosphate O-acyltransferase 2 (GPT2, P36148); Glycerol-3-phosphate O-acyltransferase 1 (SCT1, P32784); acyl-CoA:lyso-phospholipid acyltransferase (ALE1, Q08548); Probable 1-acyl-sn-glycerol-3-phosphate acyltransferase (SLC1, P33333); Lipase 4 (TGL4, P36165); Lysophosphatidic acid:oleoyl-CoA acyltransferase 1 (LOA1, Q06508); Lipase 5 (TGL5, Q12043); CDP-diacylglycerol--glycerol-3-phosphate 3-phosphatidyltransferase (PGS1, P25578); Phosphatidate cytidylyltransferase, mitochondrial (TAM41, P53230); Phosphatidylglycerophosphatase GEP4, mitochondrial (GEP4, P38812); Protein UPS1, mitochondrial (UPS1, Q05776); Mitochondrial distribution and morphology protein 34 (MDM34, P53083); Phosphatidate cytidylyltransferase (CDS1, P38221); Mitochondrial distribution and morphology protein 35 (MDM35, O60200); Maintenance of mitochondrial morphology protein 1 (MMM1, P41800); Mitochondrial distribution and morphology protein 10 (MDM10, P18409); Mitochondrial distribution and morphology protein 12 (MDM12, Q92328); Cardiolipin synthase (CMP-forming) (CRD1, Q07560); lipase Cldp1 (CENPK1137D_3078, N1P9W4); transacylase Taz1p (CENPK1137D_1833, N1NWI7)

## Metabolites
(2E)-Hexadecenoyl-CoA; 1-MLCL(0:0/10:0/14:1(9Z)/20:1(13Z)); 1-palmitoylglycerol 3-phosphate; 2-MLCL(16:0/16:0/16:0/0:0); CDP-DG(10:0/14:1(9Z)); CDP-DG(20:1(13Z)/26:1(9Z)); CL(10:0/14:1(9Z)/20:1(13Z)/26:1(9Z)); Coenzyme A; Cytidine monophosphate; Cytidine triphosphate; Glycerol 3-phosphate; Glycerone phosphate; Hydrogen Ion; NADP; NADPH; PA(10:0/14:1(9Z)); PG(16:0/16:0); PGP(16:0/16:0); Palmityl-CoA; Phosphate; Pyrophosphate; Water

## Steps
1. Hydrogen Ion + Glycerone phosphate + NADPH => NADP + Glycerol 3-phosphate
2. (2E)-Hexadecenoyl-CoA + Glycerol 3-phosphate => Coenzyme A + 1-palmitoylglycerol 3-phosphate; catalysed by Glycerol-3-phosphate O-acyltransferase (GPT2, SCT1)
3. Palmityl-CoA + 1-palmitoylglycerol 3-phosphate => Coenzyme A + PA(10:0/14:1(9Z)); catalysed by oleoyl-CoA: lysophosphatidate acyltransferase (LOA1, ALE1, TGL4, SLC1, TGL5)
4. Transport: PA(10:0/14:1(9Z)) [Endoplasmic Reticulum] => PA(10:0/14:1(9Z)) [Mitochondrial Outer Membrane]; transporter: ERMES COMPLEX (MMM1, MDM12, MDM10, MDM34)
5. Transport: PA(10:0/14:1(9Z)) [Mitochondrial Outer Membrane] => PA(10:0/14:1(9Z)) [Inner Membrane]; transporter: Ups1/Mdm35p heterodimer (UPS1, MDM35)
6. Cytidine triphosphate + PA(10:0/14:1(9Z)) + Hydrogen Ion => CDP-DG(10:0/14:1(9Z)) + Pyrophosphate; catalysed by Phosphatidate cytidylyltransferase (CDS1, TAM41); EC 2.7.7.41
7. CDP-DG(10:0/14:1(9Z)) + Glycerol 3-phosphate => Cytidine monophosphate + PGP(16:0/16:0) + Hydrogen Ion; catalysed by CDP-diacylglycerol--glycerol-3-phosphate 3-phosphatidyltransferase (PGS1); EC 2.7.8.5
8. Water + PGP(16:0/16:0) => PG(16:0/16:0) + Phosphate; catalysed by Phosphatidylglycerophosphatase GEP4, mitochondrial (GEP4); EC 3.1.3.27
9. PG(16:0/16:0) + CDP-DG(20:1(13Z)/26:1(9Z)) => Cytidine monophosphate + Hydrogen Ion + CL(10:0/14:1(9Z)/20:1(13Z)/26:1(9Z)); catalysed by Cardiolipin synthase (CMP-forming) (CRD1); EC 2.7.8.41
10. CL(10:0/14:1(9Z)/20:1(13Z)/26:1(9Z)) => CL(10:0/14:1(9Z)/20:1(13Z)/26:1(9Z)) (the change is not specified)
11. CL(10:0/14:1(9Z)/20:1(13Z)/26:1(9Z)) => 1-MLCL(0:0/10:0/14:1(9Z)/20:1(13Z)); catalysed by lipase Cldp1 (CENPK1137D_3078)
12. 1-MLCL(0:0/10:0/14:1(9Z)/20:1(13Z)) => 2-MLCL(16:0/16:0/16:0/0:0)
13. 2-MLCL(16:0/16:0/16:0/0:0) => 2-MLCL(16:0/16:0/16:0/0:0) (the change is not specified)
14. 2-MLCL(16:0/16:0/16:0/0:0) => CL(10:0/14:1(9Z)/20:1(13Z)/26:1(9Z)); catalysed by transacylase Taz1p (CENPK1137D_1833)

## References
PMID 8196651, PMID 7961476, PMID 15210723, PMID 7476212, PMID 8789261, PMID 9169874, PMID 11544256, PMID 8196765, PMID 24374639, PMID 7608137, PMID 1332308, PMID 8972579, PMID 8203164